A KEGG organism pathway
Organism: Akkermansia muciniphila (Prokaryotes > Bacteria > Verrucomicrobiota > Akkermansia) (part 1 of 2)
Derived from the reference map by orthology, which does not show that the pathway is active here.

## Reaction sequence 1
Step 1: Pyruvate <=> (S)-2-Acetolactate. (S)-2-Acetolactate + CO2 <=> 2 Pyruvate (R00226, EC 2.2.1.6). Catalysed by acetolactate synthase I/II/III large subunit: Amuc_1650; acetolactate synthase I/III small subunit: Amuc_0809.
Step 2: (S)-2-Acetolactate <=> 3-Hydroxy-3-methyl-2-oxobutanoic acid (R05071, EC 1.1.1.86). Catalysed by ketol-acid reductoisomerase: Amuc_1178.
Step 3: 3-Hydroxy-3-methyl-2-oxobutanoic acid <=> (R)-2,3-Dihydroxy-3-methylbutanoate. (R)-2,3-Dihydroxy-3-methylbutanoate + NADP+ <=> 3-Hydroxy-3-methyl-2-oxobutanoic acid + NADPH + H+ (R04440, EC 1.1.1.86). Catalysed by ketol-acid reductoisomerase: Amuc_1178.
Alternative to steps 2-3: (S)-2-Acetolactate => (R)-2,3-Dihydroxy-3-methylbutanoate. (R)-2,3-Dihydroxy-3-methylbutanoate + NADP+ <=> (S)-2-Acetolactate + NADPH + H+ (R04439, EC 1.1.1.86). Catalysed by ketol-acid reductoisomerase: Amuc_1178.
Step 4: (R)-2,3-Dihydroxy-3-methylbutanoate <=> 3-Methyl-2-oxobutanoic acid. (R)-2,3-Dihydroxy-3-methylbutanoate <=> 3-Methyl-2-oxobutanoic acid + H2O (R04441, EC 4.2.1.9). Catalysed by dihydroxy-acid dehydratase: Amuc_1111.
Step 5: 3-Methyl-2-oxobutanoic acid <=> L-Valine. L-Valine + 2-Oxoglutarate <=> 3-Methyl-2-oxobutanoic acid + L-Glutamate (R01214, EC 2.6.1.42). Catalysed by branched-chain amino acid aminotransferase: Amuc_0723.
Step 6: New starting compound: 2-Oxobutanoate <=> (S)-2-Aceto-2-hydroxybutanoate. Pyruvate + 2-Oxobutanoate <=> (S)-2-Aceto-2-hydroxybutanoate + CO2 (R08648, EC 2.2.1.6). Catalysed by acetolactate synthase I/II/III large subunit: Amuc_1650; acetolactate synthase I/III small subunit: Amuc_0809.
Step 7: (S)-2-Aceto-2-hydroxybutanoate <=> (R)-3-Hydroxy-3-methyl-2-oxopentanoate (R05069, EC 1.1.1.86). Catalysed by ketol-acid reductoisomerase: Amuc_1178.
Step 8: (R)-3-Hydroxy-3-methyl-2-oxopentanoate <=> (R)-2,3-Dihydroxy-3-methylpentanoate. (R)-2,3-Dihydroxy-3-methylpentanoate + NADP+ <=> (R)-3-Hydroxy-3-methyl-2-oxopentanoate + NADPH + H+ (R05068, EC 1.1.1.86). Catalysed by ketol-acid reductoisomerase: Amuc_1178.
Step 9: (R)-2,3-Dihydroxy-3-methylpentanoate <=> (S)-3-Methyl-2-oxopentanoic acid. (R)-2,3-Dihydroxy-3-methylpentanoate <=> (S)-3-Methyl-2-oxopentanoic acid + H2O (R05070, EC 4.2.1.9). Catalysed by dihydroxy-acid dehydratase: Amuc_1111.
Step 10: (S)-3-Methyl-2-oxopentanoic acid <=> L-Isoleucine. L-Isoleucine + 2-Oxoglutarate <=> (S)-3-Methyl-2-oxopentanoic acid + L-Glutamate (R02199, EC 2.6.1.42). Catalysed by branched-chain amino acid aminotransferase: Amuc_0723.

## Reaction sequence 2
Step 1: L-Aspartate <=> 4-Phospho-L-aspartate. ATP + L-Aspartate <=> ADP + 4-Phospho-L-aspartate (R00480, EC 2.7.2.4). Catalysed by aspartate kinase: Amuc_1965.
Step 2: 4-Phospho-L-aspartate <=> L-Aspartate 4-semialdehyde. L-Aspartate 4-semialdehyde + Orthophosphate + NADP+ <=> 4-Phospho-L-aspartate + NADPH + H+ (R02291, EC 1.2.1.11). Catalysed by aspartate-semialdehyde dehydrogenase: Amuc_1265.
Step 3: L-Aspartate 4-semialdehyde <=> (2S,4S)-4-Hydroxy-2,3,4,5-tetrahydrodipicolinate. L-Aspartate 4-semialdehyde + Pyruvate <=> (2S,4S)-4-Hydroxy-2,3,4,5-tetrahydrodipicolinate + H2O (R10147, EC 4.3.3.7). Catalysed by 4-hydroxy-tetrahydrodipicolinate synthase: Amuc_0258.
Step 4: (2S,4S)-4-Hydroxy-2,3,4,5-tetrahydrodipicolinate <=> 2,3,4,5-Tetrahydrodipicolinate. 2,3,4,5-Tetrahydrodipicolinate + NAD+ + H2O <=> (2S,4S)-4-Hydroxy-2,3,4,5-tetrahydrodipicolinate + NADH + H+ (R04198, EC 1.17.1.8). Catalysed by 4-hydroxy-tetrahydrodipicolinate reductase: Amuc_0257. Alternatively: 2,3,4,5-Tetrahydrodipicolinate + NADP+ + H2O <=> (2S,4S)-4-Hydroxy-2,3,4,5-tetrahydrodipicolinate + NADPH + H+ (R04199, EC 1.17.1.8). Catalysed by 4-hydroxy-tetrahydrodipicolinate reductase: Amuc_0257.
Step 5: 2,3,4,5-Tetrahydrodipicolinate <=> LL-2,6-Diaminoheptanedioate. LL-2,6-Diaminoheptanedioate + 2-Oxoglutarate <=> 2,3,4,5-Tetrahydrodipicolinate + L-Glutamate + H2O (R07613, EC 2.6.1.83). Catalysed by LL-diaminopimelate aminotransferase: Amuc_1185.
Step 6: LL-2,6-Diaminoheptanedioate <=> meso-2,6-Diaminoheptanedioate (R02735, EC 5.1.1.7). Catalysed by diaminopimelate epimerase: Amuc_0044.
Step 7: meso-2,6-Diaminoheptanedioate <=> L-Lysine. meso-2,6-Diaminoheptanedioate <=> L-Lysine + CO2 (R00451, EC 4.1.1.20). Catalysed by diaminopimelate decarboxylase: Amuc_0720.

## Reaction sequence 3
Step 1: Chorismate <=> Anthranilate. Chorismate + Ammonia <=> Anthranilate + Pyruvate + H2O (R00985, EC 4.1.3.27). Catalysed by anthranilate synthase component I: Amuc_1531; anthranilate synthase component II: Amuc_1950; anthranilate synthase/phosphoribosyltransferase: Amuc_1532. Alternatively: Chorismate + L-Glutamine <=> Anthranilate + Pyruvate + L-Glutamate (R00986, EC 4.1.3.27). Catalysed by anthranilate synthase component I: Amuc_1531; anthranilate synthase component II: Amuc_1950; anthranilate synthase/phosphoribosyltransferase: Amuc_1532.
Step 2: Anthranilate <=> N-(5-Phospho-D-ribosyl)anthranilate. N-(5-Phospho-D-ribosyl)anthranilate + Diphosphate <=> Anthranilate + 5-Phospho-alpha-D-ribose 1-diphosphate (R01073, EC 2.4.2.18). Catalysed by anthranilate synthase/phosphoribosyltransferase: Amuc_1532.
Step 3: N-(5-Phospho-D-ribosyl)anthranilate <=> 1-(2-Carboxyphenylamino)-1-deoxy-D-ribulose 5-phosphate (R03509, EC 5.3.1.24). Catalysed by phosphoribosylanthranilate isomerase: Amuc_1534.
Step 4: 1-(2-Carboxyphenylamino)-1-deoxy-D-ribulose 5-phosphate <=> Indoleglycerol phosphate. 1-(2-Carboxyphenylamino)-1-deoxy-D-ribulose 5-phosphate <=> Indoleglycerol phosphate + CO2 + H2O (R03508, EC 4.1.1.48). Catalysed by indole-3-glycerol phosphate synthase: Amuc_0552, Amuc_1533.
Step 5: Indoleglycerol phosphate <=> L-Tryptophan. L-Serine + Indoleglycerol phosphate <=> L-Tryptophan + D-Glyceraldehyde 3-phosphate + H2O (R02722, EC 4.2.1.20). Catalysed by tryptophan synthase alpha chain: Amuc_1536; tryptophan synthase beta chain: Amuc_1535, Amuc_1700.

## Reaction sequence 4
Step 1: L-Valine <=> 3-Methyl-2-oxobutanoic acid. Reaction R01214 (Amuc_0723), as in step 5 of reaction sequence 1.
Step 2: 3-Methyl-2-oxobutanoic acid <=> 2-Dehydropantoate. 5,10-Methylenetetrahydrofolate + 3-Methyl-2-oxobutanoic acid + H2O <=> Tetrahydrofolate + 2-Dehydropantoate (R01226, EC 2.1.2.11). Catalysed by 3-methyl-2-oxobutanoate hydroxymethyltransferase: Amuc_0255.
Step 3: 2-Dehydropantoate <=> (R)-Pantoate. (R)-Pantoate + NADP+ <=> 2-Dehydropantoate + NADPH + H+ (R02472, EC 1.1.1.169). Catalysed by 2-dehydropantoate 2-reductase: Amuc_1859.
Step 4: New starting compound: L-Aspartate <=> beta-Alanine. L-Aspartate <=> beta-Alanine + CO2 (R00489, EC 4.1.1.11, 4.1.1.15). Catalysed by aspartate 1-decarboxylase: Amuc_0747; glutamate decarboxylase: Amuc_0372.
Step 5: (R)-Pantoate + beta-Alanine <=> Pantothenate. ATP + (R)-Pantoate + beta-Alanine <=> AMP + Diphosphate + Pantothenate (R02473, EC 6.3.2.1). Catalysed by pantoate--beta-alanine ligase: Amuc_0404.

## Reaction sequence 5
Step 1: 3-Methyl-2-oxobutanoic acid + Acetyl-CoA <=> alpha-Isopropylmalate. alpha-Isopropylmalate + CoA <=> Acetyl-CoA + 3-Methyl-2-oxobutanoic acid + H2O (R01213, EC 2.3.3.13). Catalysed by 2-isopropylmalate synthase: Amuc_0065, Amuc_2039.
Step 2: alpha-Isopropylmalate <=> (2R,3S)-3-Isopropylmalate. alpha-Isopropylmalate <=> 2-Isopropylmaleate + H2O (R03968, EC 4.2.1.33). Catalysed by 3-isopropylmalate/(R)-2-methylmalate dehydratase large subunit: Amuc_0666; 3-isopropylmalate/(R)-2-methylmalate dehydratase small subunit: Amuc_0667. Then: (2R,3S)-3-Isopropylmalate <=> 2-Isopropylmaleate + H2O (R04001, EC 4.2.1.33). Catalysed by 3-isopropylmalate/(R)-2-methylmalate dehydratase large subunit: Amuc_0666; 3-isopropylmalate/(R)-2-methylmalate dehydratase small subunit: Amuc_0667.
Step 3: (2R,3S)-3-Isopropylmalate => 4-Methyl-2-oxopentanoate. (2R,3S)-3-Isopropylmalate + NAD+ <=> (2S)-2-Isopropyl-3-oxosuccinate + NADH + H+ (R04426, EC 1.1.1.85). Catalysed by 3-isopropylmalate dehydrogenase: Amuc_0785. Then: 4-Methyl-2-oxopentanoate + CO2 <=> (2S)-2-Isopropyl-3-oxosuccinate (R01652). Non-enzymatic.

## Reaction sequence 6
Step 1: L-Serine <=> O-Acetyl-L-serine. L-Serine + Acetyl-CoA <=> O-Acetyl-L-serine + CoA (R00586, EC 2.3.1.30). Catalysed by serine O-acetyltransferase: Amuc_0527.
Step 2: O-Acetyl-L-serine + Hydrogen sulfide <=> L-Cysteine. O-Acetyl-L-serine + Hydrogen sulfide <=> L-Cysteine + Acetate (R00897, EC 2.5.1.47). Catalysed by cysteine synthase: Amuc_1301, Amuc_2014.

## Reaction sequence 7 (genes listed for only part of it)
Step 1: 5-Phospho-alpha-D-ribose 1-diphosphate <=> 1-(5-Phospho-D-ribosyl)-ATP. 1-(5-Phospho-D-ribosyl)-ATP + Diphosphate <=> ATP + 5-Phospho-alpha-D-ribose 1-diphosphate (R01071, EC 2.4.2.17). Catalysed by ATP phosphoribosyltransferase: Amuc_1107.
Step 2: 1-(5-Phospho-D-ribosyl)-ATP <=> Phosphoribosyl-AMP. Reaction R04035. No gene is listed for this step.
Step 3: Phosphoribosyl-AMP <=> 5-(5-Phospho-D-ribosylaminoformimino)-1-(5-phosphoribosyl)-imidazole-4-carboxamide. Phosphoribosyl-AMP + H2O <=> 5-(5-Phospho-D-ribosylaminoformimino)-1-(5-phosphoribosyl)-imidazole-4-carboxamide (R04037, EC 3.5.4.19). Catalysed by phosphoribosyl-AMP cyclohydrolase: Amuc_0611.
Step 4: 5-(5-Phospho-D-ribosylaminoformimino)-1-(5-phosphoribosyl)-imidazole-4-carboxamide <=> N-(5'-Phospho-D-1'-ribulosylformimino)-5-amino-1-(5''-phospho-D-ribosyl)-4-imidazolecarboxamide (R04640, EC 5.3.1.16). Catalysed by phosphoribosylformimino-5-aminoimidazole carboxamide ribotide isomerase: Amuc_1457.
Step 5: N-(5'-Phospho-D-1'-ribulosylformimino)-5-amino-1-(5''-phospho-D-ribosyl)-4-imidazolecarboxamide <=> D-erythro-1-(Imidazol-4-yl)glycerol 3-phosphate. N-(5'-Phospho-D-1'-ribulosylformimino)-5-amino-1-(5''-phospho-D-ribosyl)-4-imidazolecarboxamide + L-Glutamine <=> D-erythro-1-(Imidazol-4-yl)glycerol 3-phosphate + 1-(5'-Phosphoribosyl)-5-amino-4-imidazolecarboxamide + L-Glutamate (R04558, EC 4.3.2.10). Catalysed by imidazole glycerol-phosphate synthase subunit HisF: Amuc_0804; imidazole glycerol-phosphate synthase subunit HisH: Amuc_1475.
Step 6: D-erythro-1-(Imidazol-4-yl)glycerol 3-phosphate <=> 3-(Imidazol-4-yl)-2-oxopropyl phosphate. D-erythro-1-(Imidazol-4-yl)glycerol 3-phosphate <=> 3-(Imidazol-4-yl)-2-oxopropyl phosphate + H2O (R03457, EC 4.2.1.19). Catalysed by imidazoleglycerol-phosphate dehydratase: Amuc_1474.
Step 7: 3-(Imidazol-4-yl)-2-oxopropyl phosphate <=> L-Histidinol phosphate. L-Histidinol phosphate + 2-Oxoglutarate <=> 3-(Imidazol-4-yl)-2-oxopropyl phosphate + L-Glutamate (R03243, EC 2.6.1.9). Catalysed by histidinol-phosphate aminotransferase: Amuc_2138.
Step 8: L-Histidinol phosphate <=> L-Histidinol. L-Histidinol phosphate + H2O <=> L-Histidinol + Orthophosphate (R03013, EC 3.1.3.15). Catalysed by histidinol-phosphatase (PHP family): Amuc_1427.
Step 9: L-Histidinol <=> L-Histidinal. L-Histidinol + NAD+ <=> L-Histidinal + NADH + H+ (R03012, EC 1.1.1.23). Catalysed by histidinol dehydrogenase: Amuc_1714.
Step 10: L-Histidinal <=> L-Histidine. L-Histidinal + H2O + NAD+ <=> L-Histidine + NADH + H+ (R01163, EC 1.1.1.23). Catalysed by histidinol dehydrogenase: Amuc_1714.

## Reaction sequence 8
Step 1: Chorismate <=> Isochorismate (R01717, EC 5.4.4.2). Catalysed by menaquinone-specific isochorismate synthase: Amuc_1871.
Step 2: Isochorismate <=> 2-Succinyl-5-enolpyruvyl-6-hydroxy-3-cyclohexene-1-carboxylate. Isochorismate + 2-Oxoglutarate <=> 2-Succinyl-5-enolpyruvyl-6-hydroxy-3-cyclohexene-1-carboxylate + CO2 (R08165, EC 2.2.1.9). Catalysed by 2-succinyl-5-enolpyruvyl-6-hydroxy-3-cyclohexene-1-carboxylate synthase: Amuc_2104.
Step 3: 2-Succinyl-5-enolpyruvyl-6-hydroxy-3-cyclohexene-1-carboxylate <=> (1R,6R)-6-Hydroxy-2-succinylcyclohexa-2,4-diene-1-carboxylate. 2-Succinyl-5-enolpyruvyl-6-hydroxy-3-cyclohexene-1-carboxylate <=> (1R,6R)-6-Hydroxy-2-succinylcyclohexa-2,4-diene-1-carboxylate + Pyruvate (R08166, EC 4.2.99.20). Catalysed by 2-succinyl-6-hydroxy-2,4-cyclohexadiene-1-carboxylate synthase: Amuc_1017.
Step 4: (1R,6R)-6-Hydroxy-2-succinylcyclohexa-2,4-diene-1-carboxylate <=> 2-Succinylbenzoate. 2-Succinylbenzoate + H2O <=> (1R,6R)-6-Hydroxy-2-succinylcyclohexa-2,4-diene-1-carboxylate (R04031, EC 4.2.1.113). Catalysed by o-succinylbenzoate synthase: Amuc_1816.
Step 5: 2-Succinylbenzoate <=> 2-Succinylbenzoyl-CoA. ATP + 2-Succinylbenzoate + CoA <=> AMP + Diphosphate + 2-Succinylbenzoyl-CoA (R04030, EC 6.2.1.26). Catalysed by o-succinylbenzoate---CoA ligase: Amuc_2161.
Step 6: 2-Succinylbenzoyl-CoA <=> 1,4-Dihydroxy-2-naphthoyl-CoA. 2-Succinylbenzoyl-CoA <=> 1,4-Dihydroxy-2-naphthoyl-CoA + H2O (R07263, EC 4.1.3.36). Catalysed by naphthoate synthase: Amuc_0351.
Step 7: 1,4-Dihydroxy-2-naphthoyl-CoA <=> 1,4-Dihydroxy-2-naphthoate. 1,4-Dihydroxy-2-naphthoyl-CoA + H2O <=> 1,4-Dihydroxy-2-naphthoate + CoA (R07262, EC 3.1.2.28). Catalysed by 1,4-dihydroxy-2-naphthoyl-CoA hydrolase: Amuc_0310.
Step 8: 1,4-Dihydroxy-2-naphthoate + all-trans-Polyprenyl diphosphate <=> Demethylmenaquinol. all-trans-Polyprenyl diphosphate + 1,4-Dihydroxy-2-naphthoate <=> Demethylmenaquinol + Diphosphate + CO2 (R10757, EC 2.5.1.74). Catalysed by 1,4-dihydroxy-2-naphthoate polyprenyltransferase: Amuc_1494.
Step 9: Demethylmenaquinol <=> Menaquinol. Demethylmenaquinol + S-Adenosyl-L-methionine <=> Menaquinol + S-Adenosyl-L-homocysteine (R09736, EC 2.1.1.163). Catalysed by demethylmenaquinone methyltransferase / 2-methoxy-6-polyprenyl-1,4-benzoquinol methylase: Amuc_0047.

## Reaction sequence 9 (genes listed for only part of it)
Step 1: GTP <=> 2,5-Diamino-6-(5-phospho-D-ribosylamino)pyrimidin-4(3H)-one. GTP + 4 H2O <=> Formate + 2,5-Diamino-6-(5-phospho-D-ribosylamino)pyrimidin-4(3H)-one + 2 Orthophosphate (R00425, EC 3.5.4.25). Catalysed by 3,4-dihydroxy 2-butanone 4-phosphate synthase / GTP cyclohydrolase II: Amuc_0422.
Step 2: 2,5-Diamino-6-(5-phospho-D-ribosylamino)pyrimidin-4(3H)-one <=> 5-Amino-6-(5'-phosphoribosylamino)uracil. 2,5-Diamino-6-(5-phospho-D-ribosylamino)pyrimidin-4(3H)-one + H2O <=> 5-Amino-6-(5'-phosphoribosylamino)uracil + Ammonia (R03459, EC 3.5.4.26). Catalysed by diaminohydroxyphosphoribosylaminopyrimidine deaminase / 5-amino-6-(5-phosphoribosylamino)uracil reductase: Amuc_0813.
Step 3: 5-Amino-6-(5'-phosphoribosylamino)uracil <=> 5-Amino-6-(5'-phospho-D-ribitylamino)uracil. 5-Amino-6-(5'-phospho-D-ribitylamino)uracil + NADP+ <=> 5-Amino-6-(5'-phosphoribosylamino)uracil + NADPH + H+ (R03458, EC 1.1.1.193). Catalysed by diaminohydroxyphosphoribosylaminopyrimidine deaminase / 5-amino-6-(5-phosphoribosylamino)uracil reductase: Amuc_0813.
Step 4: 5-Amino-6-(5'-phospho-D-ribitylamino)uracil <=> 5-Amino-6-(1-D-ribitylamino)uracil. Reaction R07280. No gene is listed for this step.
Step 5: New starting compound: D-Ribulose 5-phosphate <=> L-3,4-Dihydroxybutan-2-one 4-phosphate. D-Ribulose 5-phosphate <=> L-3,4-Dihydroxybutan-2-one 4-phosphate + Formate (R07281, EC 4.1.99.12). Catalysed by 3,4-dihydroxy 2-butanone 4-phosphate synthase / GTP cyclohydrolase II: Amuc_0422.
Step 6: 5-Amino-6-(1-D-ribitylamino)uracil + L-3,4-Dihydroxybutan-2-one 4-phosphate <=> 6,7-Dimethyl-8-(D-ribityl)lumazine. 5-Amino-6-(1-D-ribitylamino)uracil + L-3,4-Dihydroxybutan-2-one 4-phosphate <=> 6,7-Dimethyl-8-(D-ribityl)lumazine + 2 H2O + Orthophosphate (R04457, EC 2.5.1.78). Catalysed by 6,7-dimethyl-8-ribityllumazine synthase: Amuc_0423.
Step 7: 6,7-Dimethyl-8-(D-ribityl)lumazine <=> Riboflavin. 2 6,7-Dimethyl-8-(D-ribityl)lumazine <=> Riboflavin + 5-Amino-6-(1-D-ribitylamino)uracil (R00066, EC 2.5.1.9). Catalysed by riboflavin synthase: Amuc_1618.
Step 8: Riboflavin <=> FMN. ATP + Riboflavin <=> ADP + FMN (R00549, EC 2.7.1.26). Catalysed by riboflavin kinase / FMN adenylyltransferase: Amuc_0748.
Step 9: FMN <=> FAD. ATP + FMN <=> Diphosphate + FAD (R00161, EC 2.7.7.2). Catalysed by riboflavin kinase / FMN adenylyltransferase: Amuc_0748.

## Reaction sequence 10 (genes listed for only part of it)
Step 1: D-Glyceraldehyde 3-phosphate + Pyruvate <=> 1-Deoxy-D-xylulose 5-phosphate. Pyruvate + D-Glyceraldehyde 3-phosphate <=> 1-Deoxy-D-xylulose 5-phosphate + CO2 (R05636, EC 2.2.1.7). Catalysed by 1-deoxy-D-xylulose-5-phosphate synthase: Amuc_0315.
Step 2: 1-Deoxy-D-xylulose 5-phosphate <=> 2-C-Methyl-D-erythritol 4-phosphate. 2-C-Methyl-D-erythritol 4-phosphate + NADP+ <=> 1-Deoxy-D-xylulose 5-phosphate + NADPH + H+ (R05688, EC 1.1.1.267). Catalysed by 1-deoxy-D-xylulose-5-phosphate reductoisomerase: Amuc_1737.
Step 3: 2-C-Methyl-D-erythritol 4-phosphate <=> 4-(Cytidine 5'-diphospho)-2-C-methyl-D-erythritol. 2-C-Methyl-D-erythritol 4-phosphate + CTP <=> 4-(Cytidine 5'-diphospho)-2-C-methyl-D-erythritol + Diphosphate (R05633, EC 2.7.7.60). Catalysed by 2-C-methyl-D-erythritol 4-phosphate cytidylyltransferase: Amuc_0068.
Step 4: 4-(Cytidine 5'-diphospho)-2-C-methyl-D-erythritol <=> 2-Phospho-4-(cytidine 5'-diphospho)-2-C-methyl-D-erythritol. 4-(Cytidine 5'-diphospho)-2-C-methyl-D-erythritol + ATP <=> 2-Phospho-4-(cytidine 5'-diphospho)-2-C-methyl-D-erythritol + ADP (R05634, EC 2.7.1.148). Catalysed by 4-diphosphocytidyl-2-C-methyl-D-erythritol kinase: Amuc_1195.
Step 5: 2-Phospho-4-(cytidine 5'-diphospho)-2-C-methyl-D-erythritol <=> 2-C-Methyl-D-erythritol 2,4-cyclodiphosphate. 2-Phospho-4-(cytidine 5'-diphospho)-2-C-methyl-D-erythritol <=> 2-C-Methyl-D-erythritol 2,4-cyclodiphosphate + CMP (R05637, EC 4.6.1.12). Catalysed by 2-C-methyl-D-erythritol 2,4-cyclodiphosphate synthase: Amuc_1243.
Step 6: 2-C-Methyl-D-erythritol 2,4-cyclodiphosphate <=> 1-Hydroxy-2-methyl-2-butenyl 4-diphosphate. 2-C-Methyl-D-erythritol 2,4-cyclodiphosphate + 2 Reduced ferredoxin <=> 1-Hydroxy-2-methyl-2-butenyl 4-diphosphate + H2O + 2 Oxidized ferredoxin (R08689, EC 1.17.7.1). Catalysed by (E)-4-hydroxy-3-methylbut-2-enyl-diphosphate synthase: Amuc_1388. Alternatively: 1-Hydroxy-2-methyl-2-butenyl 4-diphosphate + H2O + Oxidized flavodoxin <=> 2-C-Methyl-D-erythritol 2,4-cyclodiphosphate + Reduced flavodoxin (R10859, EC 1.17.7.3). Catalysed by (E)-4-hydroxy-3-methylbut-2-enyl-diphosphate synthase: Amuc_1388.
Step 7: 1-Hydroxy-2-methyl-2-butenyl 4-diphosphate <=> Isopentenyl diphosphate. 1-Hydroxy-2-methyl-2-butenyl 4-diphosphate + 2 Reduced ferredoxin + 2 H+ <=> Isopentenyl diphosphate + 2 Oxidized ferredoxin + H2O (R05884, EC 1.17.7.4). Catalysed by 4-hydroxy-3-methylbut-2-en-1-yl diphosphate reductase: Amuc_1646.
Step 8: Isopentenyl diphosphate <=> Dimethylallyl diphosphate. Reaction R01123. No gene is listed for this step.

## Reaction sequence 11 (genes listed for only part of it)
Step 1: Phosphoenolpyruvate + D-Erythrose 4-phosphate <=> 2-Dehydro-3-deoxy-D-arabino-heptonate 7-phosphate. Phosphoenolpyruvate + D-Erythrose 4-phosphate + H2O <=> 2-Dehydro-3-deoxy-D-arabino-heptonate 7-phosphate + Orthophosphate (R01826, EC 2.5.1.54). Catalysed by 3-deoxy-7-phosphoheptulonate synthase: Amuc_0744.
Step 2: 2-Dehydro-3-deoxy-D-arabino-heptonate 7-phosphate <=> 3-Dehydroquinate. 2-Dehydro-3-deoxy-D-arabino-heptonate 7-phosphate <=> 3-Dehydroquinate + Orthophosphate (R03083, EC 4.2.3.4). Catalysed by 3-dehydroquinate synthase: Amuc_0671, Amuc_1218.
Step 3: 3-Dehydroquinate <=> 3-Dehydroshikimate. 3-Dehydroquinate <=> 3-Dehydroshikimate + H2O (R03084, EC 4.2.1.10). Catalysed by 3-dehydroquinate dehydratase I: Amuc_1495.
Step 4: 3-Dehydroshikimate <=> Shikimate. Reaction R02413. No gene is listed for this step.
Step 5: Shikimate <=> Shikimate 3-phosphate. ATP + Shikimate <=> ADP + Shikimate 3-phosphate (R02412, EC 2.7.1.71). Catalysed by shikimate kinase: Amuc_0270.
Step 6: Shikimate 3-phosphate <=> 5-O-(1-Carboxyvinyl)-3-phosphoshikimate. Phosphoenolpyruvate + Shikimate 3-phosphate <=> Orthophosphate + 5-O-(1-Carboxyvinyl)-3-phosphoshikimate (R03460, EC 2.5.1.19). Catalysed by 3-phosphoshikimate 1-carboxyvinyltransferase: Amuc_1894.
Step 7: 5-O-(1-Carboxyvinyl)-3-phosphoshikimate <=> Chorismate. 5-O-(1-Carboxyvinyl)-3-phosphoshikimate <=> Chorismate + Orthophosphate (R01714, EC 4.2.3.5). Catalysed by chorismate synthase: Amuc_1897.

## Reaction sequence 12 (genes listed for only part of it)
Step 1: L-Glutamate <=> L-Glutamyl-tRNA(Glu). tRNA(Glu) + L-Glutamate + ATP <=> L-Glutamyl-tRNA(Glu) + Diphosphate + AMP (R05578, EC 6.1.1.17). Catalysed by glutamyl-tRNA synthetase: Amuc_1888.
Step 2: L-Glutamyl-tRNA(Glu) <=> (S)-4-Amino-5-oxopentanoate. L-Glutamyl-tRNA(Glu) + NADPH + H+ <=> (S)-4-Amino-5-oxopentanoate + tRNA(Glu) + NADP+ (R04109, EC 1.2.1.70). Catalysed by glutamyl-tRNA reductase: Amuc_0091.
Step 3: (S)-4-Amino-5-oxopentanoate <=> 5-Aminolevulinate. 5-Aminolevulinate <=> (S)-4-Amino-5-oxopentanoate (R02272, EC 5.4.3.8). Catalysed by glutamate-1-semialdehyde 2,1-aminomutase: Amuc_0417.
Step 4: 5-Aminolevulinate <=> Porphobilinogen. 2 5-Aminolevulinate <=> Porphobilinogen + 2 H2O (R00036, EC 4.2.1.24). Catalysed by porphobilinogen synthase: Amuc_1730.
Step 5: Porphobilinogen <=> Hydroxymethylbilane. 4 Porphobilinogen + H2O <=> Hydroxymethylbilane + 4 Ammonia (R00084, EC 2.5.1.61). Catalysed by hydroxymethylbilane synthase: Amuc_0090.
Step 6: Hydroxymethylbilane <=> Uroporphyrinogen III. Hydroxymethylbilane <=> Uroporphyrinogen III + H2O (R03165, EC 4.2.1.75). Catalysed by uroporphyrinogen III methyltransferase / synthase: Amuc_0896.
Step 7: Uroporphyrinogen III <=> Coproporphyrinogen III. Reaction R03197. No gene is listed for this step.
Step 8: Coproporphyrinogen III <=> Protoporphyrinogen IX. Reaction R03220 or R06895. No gene is listed for this step.
Step 9: Protoporphyrinogen IX => Protoporphyrin. Reaction R03222 or R09489 or R12605. No gene is listed for this step.
Step 10: Protoporphyrin <=> Heme. Reaction R00310. No gene is listed for this step.

## Reaction sequence 13 (genes listed for only part of it)
Step 1: Ammonia <=> L-Glutamine. ATP + L-Glutamate + Ammonia <=> ADP + Orthophosphate + L-Glutamine (R00253, EC 6.3.1.2). Catalysed by glutamine synthetase: Amuc_1252, Amuc_1258.
Step 2: L-Glutamine <=> Carbamoyl phosphate. 2 ATP + L-Glutamine + HCO3- + H2O <=> 2 ADP + Orthophosphate + L-Glutamate + Carbamoyl phosphate (R00575, EC 6.3.5.5). Catalysed by carbamoyl-phosphate synthase large subunit: Amuc_0615, Amuc_1251; carbamoyl-phosphate synthase small subunit: Amuc_1250.
Step 3: Carbamoyl phosphate <=> L-Citrulline. Carbamoyl phosphate + L-Ornithine <=> Orthophosphate + L-Citrulline (R01398, EC 2.1.3.3). Catalysed by ornithine carbamoyltransferase: Amuc_1754.
Step 4: L-Citrulline <=> N-(L-Arginino)succinate. ATP + L-Citrulline + L-Aspartate <=> AMP + Diphosphate + N-(L-Arginino)succinate (R01954, EC 6.3.4.5). Catalysed by argininosuccinate synthase: Amuc_0559.
Step 5: N-(L-Arginino)succinate <=> L-Arginine. N-(L-Arginino)succinate <=> Fumarate + L-Arginine (R01086, EC 4.3.2.1). Catalysed by argininosuccinate lyase: Amuc_0841.
Step 6: L-Arginine <=> CO2 + Ammonia. Reaction R13308. No gene is listed for this step.

## Reaction sequence 14 (genes listed for only part of it)
Step 1: Acetyl-CoA + Oxaloacetate <=> Citrate. Citrate + CoA <=> Acetyl-CoA + H2O + Oxaloacetate (R00351, EC 2.3.3.1, 2.3.3.5). Catalysed by citrate synthase: Amuc_1572.
Step 2: Citrate <=> cis-Aconitate. Citrate <=> cis-Aconitate + H2O (R01325, EC 4.2.1.3). Catalysed by aconitate hydratase: Amuc_0904.
Step 3: cis-Aconitate <=> Isocitrate. Isocitrate <=> cis-Aconitate + H2O (R01900, EC 4.2.1.3). Catalysed by aconitate hydratase: Amuc_0904.
Step 4: Isocitrate <=> Glyoxylate. Reaction R00479. No gene is listed for this step.
Step 5: Acetyl-CoA + Glyoxylate => (S)-Malate. Reaction R00472 or R00473 then R10612. No gene is listed for this step.
Step 6: (S)-Malate <=> Oxaloacetate. (S)-Malate + NAD+ <=> Oxaloacetate + NADH + H+ (R00342, EC 1.1.1.37). Catalysed by malate dehydrogenase: Amuc_1436.

## Reaction sequence 15 (genes listed for only part of it)
Step 1: L-Aspartate <=> 4-Phospho-L-aspartate. Reaction R00480 (Amuc_1965), as in step 1 of reaction sequence 2.
Step 2: 4-Phospho-L-aspartate <=> L-Aspartate 4-semialdehyde. Reaction R02291 (Amuc_1265), as in step 2 of reaction sequence 2.
Step 3: L-Aspartate 4-semialdehyde <=> L-Homoserine. L-Homoserine + NAD+ <=> L-Aspartate 4-semialdehyde + NADH + H+ (R01773, EC 1.1.1.3). Catalysed by homoserine dehydrogenase: Amuc_1964. Alternatively: L-Homoserine + NADP+ <=> L-Aspartate 4-semialdehyde + NADPH + H+ (R01775, EC 1.1.1.3). Catalysed by homoserine dehydrogenase: Amuc_1964.
Step 4: L-Homoserine <=> O-Phospho-L-homoserine. Reaction R01771. No gene is listed for this step.
Step 5: O-Phospho-L-homoserine <=> L-Threonine. Reaction R01466. No gene is listed for this step.

## Reaction sequence 16
Step 1: Dimethylallyl diphosphate + Isopentenyl diphosphate <=> Geranyl diphosphate. Dimethylallyl diphosphate + Isopentenyl diphosphate <=> Diphosphate + Geranyl diphosphate (R01658, EC 2.5.1.1). Catalysed by geranylgeranyl diphosphate synthase, type II: Amuc_1264.
Step 2: Geranyl diphosphate + Isopentenyl diphosphate <=> trans,trans-Farnesyl diphosphate. Geranyl diphosphate + Isopentenyl diphosphate <=> Diphosphate + trans,trans-Farnesyl diphosphate (R02003, EC 2.5.1.10). Catalysed by geranylgeranyl diphosphate synthase, type II: Amuc_1264.
Step 3: trans,trans-Farnesyl diphosphate + Isopentenyl diphosphate <=> Geranylgeranyl diphosphate. trans,trans-Farnesyl diphosphate + Isopentenyl diphosphate <=> Diphosphate + Geranylgeranyl diphosphate (R02061, EC 2.5.1.29). Catalysed by geranylgeranyl diphosphate synthase, type II: Amuc_1264.

## Reaction sequence 17 (genes listed for only part of it)
Step 1: D-Glucose 1-phosphate <=> dTDP-glucose. dTTP + D-Glucose 1-phosphate <=> Diphosphate + dTDP-glucose (R02328, EC 2.7.7.24). Catalysed by glucose-1-phosphate thymidylyltransferase: Amuc_0208.
Step 2: dTDP-glucose <=> dTDP-4-oxo-6-deoxy-D-glucose. dTDP-glucose <=> dTDP-4-oxo-6-deoxy-D-glucose + H2O (R06513, EC 4.2.1.46). Catalysed by dTDP-glucose 4,6-dehydratase: Amuc_0209.
Step 3: dTDP-4-oxo-6-deoxy-D-glucose <=> dTDP-4-dehydro-beta-L-rhamnose. Reaction R06514. No gene is listed for this step.
Step 4: dTDP-4-dehydro-beta-L-rhamnose <=> dTDP-L-rhamnose. dTDP-L-rhamnose + NADP+ <=> dTDP-4-dehydro-beta-L-rhamnose + NADPH + H+ (R02777, EC 1.1.1.133). Catalysed by dTDP-4-dehydrorhamnose reductase: Amuc_1817.

## Reaction sequence 18 (genes listed for only part of it)
Step 1: Siroheme <=> 12,18-Didecarboxysiroheme. Reaction R12000. No gene is listed for this step.
Step 2: 12,18-Didecarboxysiroheme <=> Fe-coproporphyrin III (R12001). Catalysed by Fe-coproporphyrin III synthase: Amuc_0791.
Step 3: Fe-coproporphyrin III <=> Heme. Fe-coproporphyrin III + 2 S-Adenosyl-L-methionine <=> Heme + 2 CO2 + 2 5'-Deoxyadenosine + 2 L-Methionine (R12002, EC 1.3.98.6). Catalysed by AdoMet-dependent heme synthase: Amuc_0792.

## Further reactions
trans,trans-Farnesyl diphosphate <=> Presqualene diphosphate. 2 trans,trans-Farnesyl diphosphate <=> Diphosphate + Presqualene diphosphate (R00702, EC 2.5.1.21). Catalysed by farnesyl-diphosphate farnesyltransferase: Amuc_0365.
Presqualene diphosphate <=> Squalene. Presqualene diphosphate + NADPH + H+ <=> Diphosphate + Squalene + NADP+ (R02872, EC 2.5.1.21). Catalysed by farnesyl-diphosphate farnesyltransferase: Amuc_0365.
Geranylgeranyl diphosphate <=> Prephytoene diphosphate. 2 Geranylgeranyl diphosphate <=> Diphosphate + Prephytoene diphosphate (R02065, EC 2.5.1.32). Catalysed by 15-cis-phytoene synthase: Amuc_1464.
Prephytoene diphosphate <=> 15-cis-Phytoene. Prephytoene diphosphate <=> Diphosphate + 15-cis-Phytoene (R04218, EC 2.5.1.32). Catalysed by 15-cis-phytoene synthase: Amuc_1464.
2-Phosphoglycolate <=> Glycolate. 2-Phosphoglycolate + H2O <=> Glycolate + Orthophosphate (R01334, EC 3.1.3.18). Catalysed by phosphoglycolate phosphatase: Amuc_0179, Amuc_0740, Amuc_1462.
Glycolate + Oxygen <=> Glyoxylate + Hydrogen peroxide (R00475, EC 1.1.3.15). Catalysed by glycolate dehydrogenase FAD-linked subunit: Amuc_1466.
Hydrogen peroxide <=> Oxygen. 2 Hydrogen peroxide <=> Oxygen + 2 H2O (R00009, EC 1.11.1.6). Catalysed by catalase: Amuc_2070.
Glycine <=> L-Serine. 5,10-Methylenetetrahydrofolate + Glycine + H2O <=> Tetrahydrofolate + L-Serine (R00945, EC 2.1.2.1). Catalysed by glycine hydroxymethyltransferase: Amuc_1630.

Name of this pathway: Biosynthesis of secondary metabolites - Akkermansia muciniphila
KEGG pathway amu01110
Class: Pathway map
